Sulfur cycle - Duganella dendranthematis
KEGG pathway dug01320
Organism: Duganella dendranthematis (Prokaryotes > Bacteria > Betaproteobacteria > Duganella)
The steps and any description are KEGG's general ones. This genome's genes are matched to them by orthology.
Class: Pathway map

[Assimilatory sulfate reduction, sulfate => H2S (module M00176, partly present)]
Step 1: Sulfate => Adenylyl sulfate. ATP + Sulfate <=> Diphosphate + Adenylyl sulfate (R00529, EC 2.7.7.4). Catalysed by sulfate adenylyltransferase subunit 1: HH213_19775; sulfate adenylyltransferase subunit 2: cysD (HH213_19780).
Step 2: Adenylyl sulfate => 3'-Phosphoadenylyl sulfate. Reaction R00509. No gene is listed for this step.
Step 3: 3'-Phosphoadenylyl sulfate => Sulfite. Thioredoxin + 3'-Phosphoadenylyl sulfate <=> Thioredoxin disulfide + Sulfite + Adenosine 3',5'-bisphosphate (R02021, EC 1.8.4.8). Catalysed by phosphoadenosine phosphosulfate reductase: HH213_19785.
Step 4: Sulfite => Hydrogen sulfide. Hydrogen sulfide + 3 NADP+ + 3 H2O <=> Sulfite + 3 NADPH + 3 H+ (R00858, EC 1.8.1.2). Catalysed by sulfite reductase (NADPH) flavoprotein alpha-component: HH213_03265, HH213_11765; sulfite reductase (NADPH) hemoprotein beta-component: HH213_19795.

[Further reactions]
* Thiosulfate => Sulfate. Thiosulfate + 5 H2O + 8 Ferricytochrome c <=> 2 Sulfate + 8 Ferrocytochrome c + 10 H+ (R10151). Catalysed by L-cysteine S-thiosulfotransferase: soxA (HH213_09575); L-cysteine S-thiosulfotransferase: soxX (HH213_09590); sulfur-oxidizing protein SoxY: HH213_09585; sulfur-oxidizing protein SoxZ: soxZ (HH213_09580).
* Hydrogen sulfide => Sulfur. Hydrogen sulfide + 2 Ferricytochrome c <=> Sulfur + 2 Ferrocytochrome c + 2 H+ (R09499, EC 1.8.2.3). Catalysed by sulfide dehydrogenase [flavocytochrome c] flavoprotein chain: HH213_09565; cytochrome subunit of sulfide dehydrogenase: HH213_09570.
* Hydrogen sulfide => L-Cysteine. O-Acetyl-L-serine + Hydrogen sulfide <=> L-Cysteine + Acetate (R00897, EC 2.5.1.47). Catalysed by cysteine synthase: cysK (HH213_07645).

[Modules complete in this genome]
* Cysteine biosynthesis, serine => cysteine (M00021)
* Sulfide oxidation, sulfide => sulfur (M00985)
